Phenylalanine metabolism in Homo sapiens
Subsystem of blankName (bsc-life/mteapy), a genome-scale metabolic model of Homo sapiens. It holds 6 reactions and 3 genes.

1. Phenylalanine Transaminase, Mitochondrial, EC 2.6.1.58
   AKG + phenylalanine <-> glutamate + phenylpyruvate  (mitochondria)
   Genes: GOT2 or TAT

2. Formation of Phenyl-Lactate, EC 1.1.1.28
   NAD+ + Phenyllactate <-> H+ + NADH + phenylpyruvate  (cytosol)

3. Hydroxylation of 3- (3-Hydroxyphenyl)Propionate, EC 3.1.1.4
   H+ + NADPH + O2 + 3-(3-Hydroxy-Phenyl)Propionate -> H2O + NADP+ + 3-(3-Hydroxy-Phenyl)Propionate Hydroxy Derivative  (cytosol)
   Evidence: PMID 11375750

4. Glucuronidation of 3- (3-Hydroxyphenyl)Propionate Hydroxy Derivative
   UDP-glucuronate + 3-(3-Hydroxy-Phenyl)Propionate Hydroxy Derivative -> H+ + UDP + 3-(3-Hydroxy-Phenyl)Propionate Hydroxy Derivative Glucuronide  (cytosol)
   Evidence: PMID 11375750

5. Phenylacetate Coenzyme A Ligase, Mitochondrial
   ATP + CoA + phenylacetate -> AMP + PPi + phenylacetyl-CoA  (mitochondria)

6. Glycine-N-Acetyltransferase
   glycine + phenylacetyl-CoA <-> CoA + H+ + phenylacetylglycine  (mitochondria)
   Genes: GLYAT
   Evidence: PMID 18854818, 21591676

Genes: GOT2, TAT, GLYAT